filtered-Reactions.tbl (DriesClose/Validation-PaRMMoSaHN): 3-methylbutanol biosynthesis (engineered)
Organism: an organism or community that the file does not name
24 reactions and 9 genes.

1. Ethanol:NAD+ oxidoreductase, EC 1.1.1.1
   NAD + Ethanol ⇌ H+ + NADH + Acetaldehyde  (cytosol)
   Genes: OCPOBL_06535 or OCPOBL_15640

2. (2R,3S)-3-methylmalate:NAD+ oxidoreductase, EC 1.1.1.85
   NAD + D-erythro-3-Methylmalate → CO2 + NADH + 2-Oxobutyrate  (cytosol)
   Genes: OCPOBL_03985

3. Glycerol:NAD+ oxidoreductase, EC 1.1.1.1
   NAD + Glycerol ⇌ H+ + NADH + D-Glyceraldehyde  (cytosol)
   Genes: OCPOBL_06535 or OCPOBL_15640 or OCPOBL_23490

4. acetyl-CoA:3-methyl-2-oxobutanoate C-acetyltransferase (thioester-hydrolysing, carboxymethyl-forming), EC 2.3.3.13, 4.1.3.12
   H2O + Acetyl-CoA + 3-Methyl-2-oxobutanoate → H+ + CoA + 2-Isopropylmalate  (cytosol)
   Genes: OCPOBL_09670

5. 2-Isopropylmalate hydro-lyase, EC 4.2.1.33
   2-Isopropylmalate ⇌ H2O + 2-Isopropylmaleate  (cytosol)
   Genes: OCPOBL_09740

6. 3-Isopropylmalate hydro-lyase, EC 4.2.1.33
   3-Isopropylmalate ⇌ H2O + 2-Isopropylmaleate  (cytosol)
   Genes: OCPOBL_09740

7. 3-isopropylmalate dehydratase, EC 4.2.1.33
   2-Isopropylmalate ⇌ 3-Isopropylmalate  (cytosol)
   Genes: OCPOBL_09740

8. 3-Isopropylmalate:NAD+ oxidoreductase, EC 1.1.1.85
   NAD + 3-Isopropylmalate ⇌ H+ + NADH + 2-isopropyl-3-oxosuccinate  (cytosol)
   Genes: OCPOBL_03985

9. 3-isopropylmalate dehydrogenase, EC 1.1.1.85
   NAD + 3-Isopropylmalate → CO2 + NADH + 4MOP  (cytosol)
   Genes: OCPOBL_03985

10. Retinol:NAD+ oxidoreductase, EC 1.1.1.1
   NAD + Retinol ⇌ H+ + NADH + Retinal  (cytosol)
   Genes: OCPOBL_06535 or OCPOBL_15640

11. Propane-1,3-diol:NAD+ 1-oxidoreductase, EC 1.1.1.1
   H+ + NADH + Propanal ⇌ NAD + Optal  (cytosol)
   Genes: OCPOBL_06535 or OCPOBL_10960 or OCPOBL_14770 or OCPOBL_15640 or OCPOBL_18875

12. Phenylethylalcohol:NAD+ oxidoreductase, EC 1.1.1.1
   NAD + 2-phenylethanol ⇌ H+ + NADH + alpha-Tolualdehyde  (cytosol)
   Genes: OCPOBL_06535 or OCPOBL_15640

13. 4-Hydroxyphenylethanol:NAD+ oxidoreductase, EC 1.1.1.1
   NAD + Tyrosol ⇌ H+ + NADH + 4-Hydroxyphenylacetaldehyde  (cytosol)
   Genes: OCPOBL_06535 or OCPOBL_15640

14. rxn03282, EC 1.1.1.1
   NAD + 5beta-Cholestane-3alpha,7alpha,26-triol ⇌ H+ + NADH + 3alpha,7alpha-Dihydroxy-5beta-cholestan-26-al  (cytosol)
   Genes: OCPOBL_06535 or OCPOBL_15640

15. 3,4-Dihydroxyphenylethyleneglycol:NAD+ oxidoreductase, EC 1.1.1.1
   NAD + 3,4-Dihydroxyphenylethyleneglycol ⇌ H+ + NADH + 3,4-Dihydroxymandelaldehyde  (cytosol)
   Genes: OCPOBL_06535 or OCPOBL_15640

16. 3-Methylbutanol:NAD(P) oxidoreductase, EC 1.1.1.1
   NAD + Isoamyl alcohol ⇌ H+ + NADH + 3-Methylbutanal  (cytosol)
   Genes: OCPOBL_06535 or OCPOBL_15640

17. 1-hydroxymethylnaphthalene:NAD+ oxidoreductase, EC 1.1.1.1
   NAD + 1-Naphthalenemethanol ⇌ H+ + NADH + 1-Naphthaldehyde  (cytosol)
   Genes: OCPOBL_06535 or OCPOBL_15640

18. (2-naphthyl)methanol:NAD+ oxidoreductase, EC 1.1.1.1
   NAD + (2-Naphthyl)methanol ⇌ H+ + NADH + 2-Naphthaldehyde  (cytosol)
   Genes: OCPOBL_06535 or OCPOBL_15640

19. Trichloroethanol:NAD+ oxidoreductase, EC 1.1.1.1
   H+ + NADH + Chloral hydrate → H2O + NAD + Trichloroethanol  (cytosol)
   Genes: OCPOBL_06535 or OCPOBL_15640

20. alcophosphamide:NAD+ oxidoreductase, EC 1.1.1.1
   H+ + NADH + Aldophosphamide ⇌ NAD + Alcophosphamide  (cytosol)
   Genes: OCPOBL_06535 or OCPOBL_15640

21. 2-phenyl-1,3-propanediol monocarbamate:NAD+ oxidoreductase, EC 1.1.1.1
   NAD + 2-Phenyl-1,3-propanediol monocarbamate ⇌ H+ + NADH + 3-Carbamoyl-2-phenylpropionaldehyde  (cytosol)
   Genes: OCPOBL_06535 or OCPOBL_15640

22. 4-hydroxy-5-phenyltetrahydro-1,3-oxazin-2-one:NAD+ oxidoreductase, EC 1.1.1.1
   NAD + 4-Hydroxy-5-phenyltetrahydro-1,3-oxazin-2-one ⇌ H+ + NADH + 5-Phenyl-1,3-oxazinane-2,4-dione  (cytosol)
   Genes: OCPOBL_06535 or OCPOBL_15640

23. trans-3-Chloro-2-propene-1-ol:NAD+ oxidoreductase, EC 1.1.1.1
   NAD + trans-3-Chloro-2-propene-1-ol ⇌ H+ + NADH + 3-Chloroallyl aldehyde  (cytosol)
   Genes: OCPOBL_06535 or OCPOBL_15640

24. cis-3-Chloro-2-propene-1-ol:NAD+ oxidoreductase, EC 1.1.1.1
   NAD + cis-3-Chloro-2-propene-1-ol ⇌ H+ + NADH + cis-3-Chloroallyl aldehyde  (cytosol)
   Genes: OCPOBL_06535 or OCPOBL_15640